NP_bin_17_pep (JianfengLiu1/Biohydrogen_GEMs_iMeta): Transport, Outer Membrane
Organism: an organism or community that the file does not name
2 reactions.
The model file names no subsystems; reactions are grouped by the subsystem or pathway that their identifiers have in BiGG, VMH, KEGG or MetaCyc, so a group may be only a fragment of its pathway.

Boundary reactions, periplasm, both ways: Flavin adenine dinucleotide oxidized.
Boundary reactions, extracellular space, both ways: Guanine.